Cardiolipin Biosynthesis CL(8:0/11:0/i-14:0/23:0) (SMP0304742)

Organism: Mus musculus
Category: Metabolite Pathway / Metabolic

Description:
Cardiolipin (CL) is an important component of the inner mitochondrial membrane where it constitutes about 20% of the total lipid composition. It is essential for the optimal function of numerous enzymes that are involved in mitochondrial energy metabolism (Wikipedia). Cardiolipin biosynthesis occurs mainly in the mitochondria, but there also exists an alternative synthesis route for CDP-diacylglycerol that takes place in the endoplasmic reticulum. This second route may supplement this pathway. All membrane-localized enzymes are coloured dark green in the image. First, dihydroxyacetone phosphate (or glycerone phosphate) from glycolysis is used by the cytosolic enzyme glycerol-3-phosphate dehydrogenase [NAD(+)] to synthesize sn-glycerol 3-phosphate. Second, the mitochondrial outer membrane enzyme glycerol-3-phosphate acyltransferase esterifies an acyl-group to the sn-1 position of sn-glycerol 3-phosphate to form 1-acyl-sn-glycerol 3-phosphate (lysophosphatidic acid or LPA). Third, the enzyme 1-acyl-sn-glycerol-3-phosphate acyltransferase converts LPA into phosphatidic acid (PA or 1,2-diacyl-sn-glycerol 3-phosphate) by esterifying an acyl-group to the sn-2 position of the glycerol backbone. PA is then transferred to the inner mitochondrial membrane to continue cardiolipin synthesis. Fourth, magnesium-dependent phosphatidate cytidylyltransferase catalyzes the conversion of PA into CDP-diacylglycerol. Fifth, CDP-diacylglycerol--glycerol-3-phosphate 3-phosphatidyltransferase synthesizes phosphatidylglycerophosphate (PGP). Sixth, phosphatidylglycerophosphatase and protein-tyrosine phosphatase dephosphorylates PGP to form phosphatidylglycerol (PG). Last, cardiolipin synthase catalyzes the synthesis of cardiolipin by transferring a phosphatidyl group from a second CDP-diacylglycerol to PG. It requires a divalent metal cation cofactor.

References:
PMID 3027100, PMID 3755721, PMID 3015943, PMID 1721057, PMID 16682971, PMID 16141072